One subsystem of AGORA2 Streptococcus agalactiae LADL 90 503, a genome-scale metabolic model of Streptococcus agalactiae LADL 90 503, version 2.01: 5 reactions and 10 genes.

reaction | equation | compartment | EC | gene rule | PMID
acetolactate decarboxylase | (S)-2-Acetolactate + H+ → (R)-Acetoin + CO2 | cytosol | 4.1.1.5 | GBS90503_RS06145 or WP_000005475.1 | -
acetoin dehydrogenase complex | (R)-Acetoin + CoA + NAD+ ⇌ Acetaldehyde + Acetyl-CoA + H+ + NADH | cytosol | 2.3.1.190 | GBS90503_RS07505 and GBS90503_RS07510 and GBS90503_RS03080 and GBS90503_RS02285 | -
R R butanediol dehydrogenase | R R 2 3 Butanediol + NAD+ ⇌ (R)-Acetoin + H+ + NADH | cytosol | 1.1.1.4 | GBS90503_RS08970 | -
acetoacetyl-CoA reductase reversible | Acetoacetyl-CoA + H+ + NADPH → (S)-3-hydroxybutanoyl-CoA(4-) + NADP+ | cytosol | - | (WP_000153117.1 or GBS90503_RS09745) or (GBS90503_RS09745 or WP_000153117.1) | -
succinate-semialdehyde dehydrogenase (NAD), reversible | H2O + NAD+ + Succinic semialdehyde ⇌ 2 H+ + NADH + Succinate | cytosol | 1.2.1.16, 1.2.1.24 | GBS90503_RS10150 | -

Genes: GBS90503_RS06145, WP_000005475.1, GBS90503_RS07505, GBS90503_RS07510, GBS90503_RS03080, GBS90503_RS02285, GBS90503_RS08970, WP_000153117.1, GBS90503_RS09745, GBS90503_RS10150

Subsystem: Butanoate metabolism